Membrane Lipid Metabolism in an organism or community that the file does not name
Subsystem of iJL197 (jclachance/iJL208), a genome-scale metabolic model of an organism or community that the file does not name. It holds 14 reactions and 12 genes.

1. [acyl-carrier-protein] phosphodiesterase (ACPpds), EC 3.1.4.14
   acyl carrier protein + H2O → apoprotein + H+ + Pantetheine 4'-phosphate  (cytosol)
   Genes: acpD

2. Phosphatidate cytidylyltransferase (C18:0,C18:0) (CDS_mf)
   CTP + H+ + 1,2-dioctadecanoyl-sn-glycerol 3-phosphate/Phosphatidic acid → CDPdiacylglycerol + Diphosphate  (cytosol)
   Genes: cdsA

3. CDP-diacylglycerol: myo-inositol 3-phosphatidyltransferase (CDIPT)
   CDPdiacylglycerol + Myo-Inositol ⇌ CMP + 2 H+ + 1-Phosphatidyl-D-myo-inositol  (cytosol)

4. Phosphatidylinositol kinase (Lumped Mesoplama florum) (PIPK_mf)
   3 ATP + 1-Phosphatidyl-D-myo-inositol → 3 ADP + 3 H+ + Phosphatidylinositol 3,4,5-triphosphate  (cytosol)
   Genes: Mfl616

5. Lysophospholipase (Mesoplama florum) (LPLPS_mf)
   H2O + Phosphatidylinositol 3,4,5-triphosphate → H+ + LysoPhosphatidylinositol 3,4,5-triphosphate + Octadecanoate (n-C18:0)  (cytosol)
   Genes: Mfl099 or Mfl315 or Mfl325 or Mfl474

6. Acyl-[acyl-carrier-protein] synthetase (n-C18:0) (AACPS6), EC 6.2.1.20
   acyl carrier protein + ATP + Octadecanoate (n-C18:0) ⇌ AMP + Octadecanoyl-ACP (n-C18:0ACP) + Diphosphate  (cytosol)
   Genes: Mfl607

7. Cardiolipin Synthase (CLPNSi)
   CDPdiacylglycerol + Phosphatidylglycerol → Cardiolipin + CMP + H+  (cytosol)
   Genes: Mfl626

8. Phosphatidylglycerol synthase (PGSA_mf)
   CDPdiacylglycerol + Glycerol 3-phosphate → CMP + H+ + Phosphatidylglycerophosphate  (cytosol)
   Genes: pgsA

9. Phosphatidylglycerol phosphate phosphatase (PGPP_mf)
   H2O + Phosphatidylglycerophosphate → Phosphatidylglycerol + Phosphate  (cytosol)
   Genes: Mfl465

10. Ceramide transport (CERt_mf)
   N-acylsphingosine/Ceramide [cytosol] ⇌ N-acylsphingosine/Ceramide [extracellular space]

11. Choline kinase (CHOLK), EC 2.7.1.32
   ATP + Choline ⇌ ADP + Choline phosphate + H+  (cytosol)
   Genes: Mfl376

12. Choline phosphate cytididyltransferase (CHLPCTD), EC 2.7.7.15
   Choline phosphate + CTP + H+ ⇌ CDPcholine + Diphosphate  (cytosol)

13. Diacylglycerol cholinephosphotransferase (DAGCPT_mf)
   1,2-Diacyl-sn-glycerol + CDPcholine ⇌ CMP + H+ + Phosphatidylcholine  (cytosol)

14. Sphingomyelin synthase (SMS_mf)
   N-acylsphingosine/Ceramide + Phosphatidylcholine ⇌ 1,2-Diacyl-sn-glycerol + Sphingomyelin betaine  (cytosol)